AGORA2 Bacillus atrophaeus ATCC 49822 2: Valine, leucine, and isoleucine metabolism
Organism: Bacillus atrophaeus ATCC 49822 2
48 reactions and 59 genes.

1. (S)-2-methylbutanoyl-CoA:enzyme N6-(dihydrolipoyl)lysine S-(2-methylbutanoyl)transferase, EC 2.3.1.168
   2-methylbutanoyl-CoA(4-) + dihydrolipoamide ⇌ S-(2-Methylbutanoyl)-dihydrolipoamide + CoA  (cytosol)
   Genes: BATR8222_RS04710

2. 3-methylbutanoyl-CoA:enzyme N6-(dihydrolipoyl)lysine, EC 2.3.1.168
   dihydrolipoamide + Isovaleryl-CoA ⇌ S-(2-Methylbutanoyl)-dihydrolipoamide + CoA  (cytosol)
   Genes: BATR8222_RS04710

3. LPAMMBT2, EC 1.2.4.4
   2-Methyl-1-hydroxybutyl-TPP + lipoamide ⇌ S-(2-Methylbutanoyl)-dihydrolipoamide + Thiamine diphosphate  (cytosol)
   Genes: BATR8222_RS04705 and BATR8222_RS04700

4. Branched-chain alpha-keto acid dehydrogenase, E1 component, beta subunit (EC 1.2.4.4)
   3-methyl-2-oxobutanoate + H+ + Thiamine diphosphate → 2-Methyl-1-hydroxypropyl-TPP + CO2  (cytosol)
   Genes: BATR8222_RS04700 and BATR8222_RS04705

5. LPAMMPT, EC 1.2.4.4
   2-Methyl-1-hydroxypropyl-TPP + lipoamide ⇌ S-(2-Methylpropanoyl)-dihydrolipoamide + Thiamine diphosphate  (cytosol)
   Genes: BATR8222_RS04700 and BATR8222_RS04705

6. 2-methylpropanoyl-coa[c]:enzyme N6-(dihydrolipoyl)lysine, EC 2.3.1.168
   dihydrolipoamide + isobutyryl-CoA(4-) ⇌ S-(2-Methylpropanoyl)-dihydrolipoamide + CoA  (cytosol)
   Genes: BATR8222_RS04710

7. 3 methyl 2 oxopentanoate decarboxylase, EC 1.2.4.4
   3-methyl-2-oxopentanoate + H+ + Thiamine diphosphate → 2-Methyl-1-hydroxybutyl-TPP + CO2  (cytosol)
   Genes: BATR8222_RS04700 and BATR8222_RS04705

8. 4-methyl-2-oxopentanoate decarboxylase, EC 1.2.4.4
   4-methyl-2-oxopentanoate + H+ + Thiamine diphosphate → 3-Methyl-1-hydroxybutyl-TPP + CO2  (cytosol)
   Genes: BATR8222_RS04705 and BATR8222_RS04700

9. LPAMMBT, EC 1.2.4.4
   3-Methyl-1-hydroxybutyl-TPP + lipoamide ⇌ S-(3-Methylbutanoyl)-dihydrolipoamide + Thiamine diphosphate  (cytosol)
   Genes: BATR8222_RS04705 and BATR8222_RS04700

10. (S)-2-Aceto-2-hydroxybutanoate pyruvate-lyase (carboxylating), EC 2.2.1.6
   2-Oxobutanoate + Hydroxy ethyl Thiamin diphosphate ⇌ (S)-2-Aceto-2-hydroxybutanoate + Thiamine diphosphate  (cytosol)
   Genes: 743711.3.3867_6.peg or 743711.3.3868_7.peg

11. (S)-2-Aceto-2-hydroxybutanoate isomerase, EC 1.1.1.86, 5.4.99.3
   (S)-2-Aceto-2-hydroxybutanoate ⇌ (R)-3-Hydroxy-3-methyl-2-oxopentanoate  (cytosol)
   Genes: (WP_003325203.1 or BATR8222_RS18195) or (BATR8222_RS18195 or WP_003325203.1)

12. (R)-2,3-Dihydroxy-3-methylpentanoate:NADP+ oxidoreductase, EC 1.1.1.86
   (R)-2,3-Dihydroxy-3-methylpentanoate + NADP+ ⇌ (R)-3-Hydroxy-3-methyl-2-oxopentanoate + H+ + NADPH  (cytosol)
   Genes: (BATR8222_RS18195 or WP_003325203.1) or (WP_003325203.1 or BATR8222_RS18195)

13. ketol-acid reductoisomerase (2-Acetolactate), EC 1.1.1.86
   (S)-2-Aceto-2-hydroxybutanoate + H+ + NADPH ⇌ (R)-2,3-Dihydroxy-3-methylpentanoate + NADP+  (cytosol)
   Genes: 743711.3.3869.peg

14. Dihydroxy-acid dehydratase (2,3-dihydroxy-3-methylpentanoate), EC 4.2.1.9
   (R)-2,3-Dihydroxy-3-methylpentanoate → 3-methyl-2-oxopentanoate + H2O  (cytosol)
   Genes: 743711.3.1304.peg

15. Isoleucine Transaminase, EC 2.6.1.42
   2-Oxoglutarate + L-isoleucine ⇌ 3-methyl-2-oxopentanoate + L-glutamate  (cytosol)
   Genes: 743711.3.1810_18.peg or 743711.3.2059_18.peg

16. Leucine Transaminase, EC 2.6.1.42, 2.6.1.6, 2.6.1.67
   2-Oxoglutarate + L-leucine ⇌ 4-methyl-2-oxopentanoate + L-glutamate  (cytosol)
   Genes: 743711.3.1810_18.peg or 743711.3.2059_18.peg

17. Valine Transaminase, EC 2.6.1.42, 2.6.1.6
   2-Oxoglutarate + L-valine ⇌ 3-methyl-2-oxobutanoate + L-glutamate  (cytosol)
   Genes: 743711.3.1810_18.peg or 743711.3.2059_18.peg

18. 3-methyl-2-oxobutanoate synthase, EC 2.3.3.13, 4.1.3.12
   3-Carboxy-3-hydroxy-4-methylpentanoate + CoA + H+ ⇌ 3-methyl-2-oxobutanoate + Acetyl-CoA + H2O  (cytosol)
   Genes: 743711.3.3870.peg

19. Valine dehydrogenase (NAD+), EC 1.4.1.23
   H2O + NAD+ + L-valine ⇌ 3-methyl-2-oxobutanoate + H+ + NADH + Ammonium  (cytosol)
   Genes: 743711.3.1005.peg

20. Valine-pyruvate aminotransferase, reversible, EC 2.6.1.66
   Pyruvate + L-valine ⇌ 3-methyl-2-oxobutanoate + L-alanine  (cytosol)
   Genes: 743711.3.3009.peg

21. pyruvatethiamin diphosphate acetaldehydetransferase, EC 2.2.1.6
   H+ + Pyruvate + Thiamine diphosphate → CO2 + Hydroxy ethyl Thiamin diphosphate  (cytosol)
   Genes: (BATR8222_RS18185 and (ilvN or BATR8222_RS18190)) or BATR8222_RS10895 or (BATR8222_RS02050 and BATR8222_RS02055) or (WP_003325201.1 or WP_003326653.1)

22. 2-Acetolactate pyruvate-lyase (carboxylating), EC 2.2.1.6
   (S)-2-Acetolactate + Thiamine diphosphate ⇌ Hydroxy ethyl Thiamin diphosphate + Pyruvate  (cytosol)
   Genes: 743711.3.3867_6.peg or 743711.3.3868_7.peg

23. acetolactate synthase, EC 2.2.1.6
   H+ + 2 Pyruvate → (S)-2-Acetolactate + CO2  (cytosol)
   Genes: WP_003325201.1 or WP_003326653.1

24. (S)-2-Acetolactate isomerase, EC 5.4.99.3, 1.1.1.86
   (S)-2-Acetolactate ⇌ 2-Oxo-3-hydroxyisovalerate  (cytosol)
   Genes: 743711.3.3869.peg

25. ketol-acid reductoisomerase (2,3-dihydroxy-3-methylbutanoate), EC 1.1.1.86
   (R)-2,3-Dihydroxy-3-methylbutanoate + NADP+ ⇌ 2-Oxo-3-hydroxyisovalerate + H+ + NADPH  (cytosol)
   Genes: 743711.3.3869.peg

26. ketol-acid reductoisomerase (2,3-dihydroxy-3-methylbutanoate), EC 1.1.1.86
   (R)-2,3-Dihydroxy-3-methylbutanoate + NADP+ ⇌ (S)-2-Acetolactate + H+ + NADPH  (cytosol)
   Genes: 743711.3.3869.peg

27. Lipoamide synthase, EC 1.2.4.1
   S-Acetyldihydrolipoamide + Thiamine diphosphate → Hydroxy ethyl Thiamin diphosphate + lipoamide  (cytosol)
   Genes: BATR8222_RS02055 and BATR8222_RS02050

28. 3-hydroxyisobutyryl-CoA hydrolase, EC 3.1.2.4
   (S)-3-Hydroxyisobutyryl-CoA + H2O → 3-hydroxy-2-methylpropanoate + CoA + H+  (cytosol)
   Genes: (BATR8222_RS08905 or WP_003327702.1 or BATR8222_RS08900) or (BATR8222_RS08900 or WP_003327702.1 or BATR8222_RS08905)

29. 3 hydroxyisobutyrate dehydrogenase, EC 1.1.1.31
   3-hydroxy-2-methylpropanoate + NAD+ → 2-methyl-3-oxopropanoate + H+ + NADH  (cytosol)
   Genes: (BATR8222_RS17400 or BATR8222_RS08890 or WP_003327705.1) or (BATR8222_RS11525 or WP_003327006.1) or (WP_003327705.1 or BATR8222_RS08890 or BATR8222_RS17400)

30. methylmalonate-semialdehyde dehydrogenase, EC 1.2.1.27
   2-methyl-3-oxopropanoate + CoA + NAD+ → CO2 + NADH + Propanoyl-CoA  (cytosol)
   Genes: BATR8222_RS14195 or BATR8222_RS08895

31. (S)-2-methylbutanoyl-CoA:oxygen 2,3-oxidoreductase, EC 1.3.8.1
   2 2-methylbutanoyl-CoA(4-) + O2 → 2 2-methylcrotonoyl-CoA(4-) + 2 H2O  (cytosol)
   Genes: BATR8222_RS16495 or BATR8222_RS10285 or BATR8222_RS04650 or BATR8222_RS11535 or BATR8222_RS08885

32. 3-Methylbutanoyl-CoA:(acceptor) 2,3-oxidoreductase, EC 1.3.8.4
   FAD + Isovaleryl-CoA ⇌ 3-methylbut-2-enoyl-CoA(4-) + FADH2  (cytosol)
   Genes: BATR8222_RS00025

33. Methylcrotonyl-CoA carboxylase ireversible, EC 6.4.1.4
   3-methylbut-2-enoyl-CoA(4-) + ATP + Bicarbonate → trans-3-methylglutaconyl-CoA(5-) + ADP + H+ + phosphate  (cytosol)
   Genes: BATR8222_RS00035 and BATR8222_RS00055

34. (S)-3-Hydroxy-3-methylglutaryl-CoA hydro-lyase, EC 4.2.1.18
   Hydroxymethylglutaryl-CoA ⇌ trans-3-methylglutaconyl-CoA(5-) + H2O  (cytosol)
   Genes: (BATR8222_RS00760 or BATR8222_RS00050) or (BATR8222_RS00050 or BATR8222_RS00760)

35. acyl-CoA dehydrogenase (Isobutiryl-CoA), EC 1.3.8.1
   2 isobutyryl-CoA(4-) + O2 → 2 2-Methylprop-2-enoyl-CoA + 2 H2O  (cytosol)
   Genes: BATR8222_RS11535 or BATR8222_RS04650 or BATR8222_RS10285 or BATR8222_RS16495 or BATR8222_RS08885

36. (2S)-alpha-Leucine 2,3-aminomutase
   L-leucine ⇌ (3R)-beta-Leucine  (cytosol)
   Genes: WP_003327127.1 or WP_013390633.1 or BATR8222_RS19105

37. dihydroxy-acid dehydratase (2,3-dihydroxy-3-methylbutanoate), EC 4.2.1.9
   (R)-2,3-Dihydroxy-3-methylbutanoate → 3-methyl-2-oxobutanoate + H2O  (cytosol)
   Genes: 743711.3.1304.peg

38. (2R,3S)-3-methylmalate:NAD+ oxidoreductase
   D-erythro-3-Methylmalate + NAD+ → 2-Oxobutanoate + CO2 + NADH  (cytosol)
   Genes: 743711.3.3871.peg

39. 3-isopropylmalate dehydrogenase (EC 1.1.1.85)
   3-Carboxy-2-hydroxy-4-methylpentanoate + NAD+ ⇌ 3-Carboxy-4-methyl-2-oxopentanoate + H+ + NADH  (cytosol)
   Genes: 743711.3.3871.peg

40. 2-Oxo-4-methyl-3-carboxypentanoate decarboxylation, EC 1.1.1.85
   3-Carboxy-4-methyl-2-oxopentanoate + H+ → 4-methyl-2-oxopentanoate + CO2  (cytosol)

41. 3-isopropylmalate dehydratase, EC 4.2.1.33
   3-Carboxy-2-hydroxy-4-methylpentanoate ⇌ 2-Isopropylmaleate + H2O  (cytosol)
   Genes: 743711.3.3872_15.peg or 743711.3.3873_16.peg

42. 2-isopropylmalate hydratase, EC 4.2.1.33
   2-Isopropylmaleate + H2O ⇌ 3-Carboxy-3-hydroxy-4-methylpentanoate  (cytosol)
   Genes: 743711.3.3872_15.peg or 743711.3.3873_16.peg

43. L-leucine:NAD+ oxidoreductase(deaminating) irreversible
   H2O + L-leucine + NAD+ → 4-methyl-2-oxopentanoate + H+ + NADH + Ammonium  (cytosol)
   Genes: 743711.3.1005.peg

44. ile-L[c]:nad[c]+ oxidoreductase(deaminating) irreversible
   H2O + L-isoleucine + NAD+ → 3-methyl-2-oxopentanoate + H+ + NADH + Ammonium  (cytosol)
   Genes: 743711.3.1005.peg

45. 2-Methylacetyl-CoA thiolase, EC 2.3.1.16
   2-methylacetoacetyl-CoA(4-) + CoA → Acetyl-CoA + Propanoyl-CoA  (cytosol)
   Genes: BATR8222_RS04640 or BATR8222_RS11530

46. (2R,3S)-2-methylmalyl-CoA hydro-lyase (2-methylfumaryl-CoA-forming)
   L-erythro-3-Methylmalyl-CoA ⇌ H2O + H+ + Mesaconyl-CoA  (cytosol)
   Genes: WP_003327703.1 or BATR8222_RS18075 or WP_003325180.1 or WP_003328842.1 or BATR8222_RS00755 or WP_003327763.1 or WP_003328841.1

47. methylmalonate-semialdehyde dehydrogenase (malonic semialdehyde), EC 1.2.1.27
   CoA + 3-oxopropanoate + NAD+ → Acetyl-CoA + CO2 + NADH  (cytosol)
   Genes: BATR8222_RS14195 or BATR8222_RS08895

48. 3-oxoacid CoA-transferase (Succinyl-CoA: acetoacetate), EC 2.8.3.5
   Acetoacetate + Succinyl-CoA → Acetoacetyl-CoA + Succinate  (cytosol)
   Genes: BATR8222_RS13830 or BATR8222_RS13835

Genes: BATR8222_RS18195, WP_003325203.1, BATR8222_RS04710, BATR8222_RS08905, WP_003327702.1, BATR8222_RS08900, BATR8222_RS04700, BATR8222_RS04705, 743711.3.3870.peg, 743711.3.3867_6.peg, 743711.3.3868_7.peg, WP_003325201.1, WP_003326653.1, BATR8222_RS18185, ilvN, BATR8222_RS18190, BATR8222_RS10895, BATR8222_RS02050, BATR8222_RS02055, BATR8222_RS16495, BATR8222_RS10285, BATR8222_RS04650, BATR8222_RS11535, BATR8222_RS08885, BATR8222_RS00025, 743711.3.3869.peg, WP_003327127.1, WP_013390633.1, BATR8222_RS19105, 743711.3.1304.peg, BATR8222_RS17400, BATR8222_RS08890, WP_003327705.1, BATR8222_RS11525, WP_003327006.1, 743711.3.1810_18.peg, 743711.3.2059_18.peg, 743711.3.3871.peg, 743711.3.3872_15.peg, 743711.3.3873_16.peg, 743711.3.1005.peg, BATR8222_RS04640, BATR8222_RS11530, BATR8222_RS00035, BATR8222_RS00055, BATR8222_RS00760, BATR8222_RS00050, WP_003327703.1, BATR8222_RS18075, WP_003325180.1, WP_003328842.1, BATR8222_RS00755, WP_003327763.1, WP_003328841.1, BATR8222_RS14195, BATR8222_RS08895, BATR8222_RS13830, BATR8222_RS13835, 743711.3.3009.peg